Histidine metabolism in an organism or community that the file does not name
Subsystem of SRR9274800.asm1 (Gibbons-Lab/2021_microbiome_course_data), a genome-scale metabolic model of an organism or community that the file does not name. It holds 16 reactions and 13 genes.
The model file names no subsystems; reactions are grouped by the subsystem or pathway that their identifiers have in BiGG, VMH, KEGG or MetaCyc, so a group may be only a fragment of its pathway.

- ATP + Alpha-D-Ribose 5-phosphate <-> AMP + H+ + 5-Phospho-alpha-D-ribose 1-diphosphate in the cytosol. Phosphoribosylpyrophosphate synthetase (EC 2.7.6.1), encoded by k141_41_42 or k141_86_11. MetaNetX MNXR103215.
- ATP + 5-Phospho-alpha-D-ribose 1-diphosphate -> Diphosphate + 1-(5-Phosphoribosyl)-ATP in the cytosol. ATP phosphoribosyltransferase (EC 2.4.2.17), encoded by k141_27_12. Rhea 18473, 18474; KEGG R01071; MetaNetX MNXR96132.
- H2O + 1-(5-Phosphoribosyl)-ATP -> H+ + Diphosphate + 1-(5-Phosphoribosyl)-AMP in the cytosol. Phosphoribosyl-ATP pyrophosphatase (EC 3.6.1.31), encoded by k141_13_4 or k141_27_11 or k141_40_35. Rhea 22828, 22829; KEGG R04035; MetaNetX MNXR103155.
- H2O + 1-(5-Phosphoribosyl)-AMP -> 1-(5-Phosphoribosyl)-5-[(5-phosphoribosylamino)methylideneamino]imidazole-4-carboxamide in the cytosol. Phosphoribosyl-AMP cyclohydrolase (EC 3.5.4.19), encoded by k141_13_4 or k141_40_35. Rhea 20049, 20050; KEGG R04037; MetaNetX MNXR103154.
- 1-(5-Phosphoribosyl)-5-[(5-phosphoribosylamino)methylideneamino]imidazole-4-carboxamide <-> 5-[(5-phospho-1-deoxyribulos-1-ylamino)methylideneamino]-1-(5-phosphoribosyl)imidazole-4-carboxamide in the cytosol. 1-(5-phosphoribosyl)-5-[(5-phosphoribosylamino)methylideneamino)imidazole-4-carboxamide isomerase (EC 5.3.1.16), encoded by k141_13_9 or k141_40_36. Rhea 15469, 15470; KEGG R04640; MetaNetX MNXR103169.
- L-Glutamine + 5-[(5-phospho-1-deoxyribulos-1-ylamino)methylideneamino]-1-(5-phosphoribosyl)imidazole-4-carboxamide -> 5-Amino-1-(5-Phospho-D-ribosyl)imidazole-4-carboxamide + D-erythro-1-(Imidazol-4-yl)glycerol 3-phosphate + L-Glutamate + H+ in the cytosol. Imidazole-glycerol-3-phosphate synthase (EC 2.4.2.-, 4.1.3.-), encoded by k141_40_36 or (k141_13_8 and k141_40_36). Rhea 24793, 24794; KEGG R04558; MetaNetX MNXR100811.
- D-erythro-1-(Imidazol-4-yl)glycerol 3-phosphate -> H2O + 3-(Imidazol-4-yl)-2-oxopropyl phosphate in the cytosol. Imidazoleglycerol-phosphate dehydratase (EC 4.2.1.19), encoded by k141_13_6. Rhea 11040, 11041; KEGG R03457; MetaNetX MNXR100813.
- L-Glutamate + 3-(Imidazol-4-yl)-2-oxopropyl phosphate -> 2-Oxoglutarate + L-Histidinol phosphate in the cytosol. Histidinol-phosphate transaminase (EC 2.6.1.9), encoded by k141_13_5 or k141_13_8 or k141_63_33. Rhea 23744, 23745; KEGG R03243; MetaNetX MNXR95852.
- H2O + L-Histidinol phosphate -> L-Histidinol + Phosphate in the cytosol. Histidinol-phosphatase (EC 3.1.3.15), encoded by k141_13_6. Rhea 14465, 14466; KEGG R03013; MetaNetX MNXR100642.
- H2O + L-Histidinol + 2 NAD+ -> 3 H+ + L-Histidine + 2 NADH in the cytosol. Histidinol dehydrogenase, cytosol (EC 1.1.1.23), encoded by k141_13_4. Rhea 20641, 20642; KEGG R01158; MetaNetX MNXR100587.
- L-Histidine -> Ammonium + Urocanate in the cytosol. Histidase r (EC 4.3.1.3), encoded by k141_11_42. Rhea 21232, 21233; KEGG R01168; MetaNetX MNXR100639.
- H2O + Urocanate -> 4-Imidazolone-5-propanoate in the cytosol. Urocanase (EC 4.2.1.49), no gene assigned. Rhea 13101, 13102; KEGG R02914; MetaNetX MNXR105150.
- 4-Imidazolone-5-propanoate + H2O -> N-Formimidoyl-L-glutamate in the cytosol. Imidazolonepropionase (EC 3.5.2.7), no gene assigned. Rhea 23660, 23661; KEGG R02288; MetaNetX MNXR100896.
- H2O + L-Histidinol + 2 NAD+ -> 3 H+ + L-Histidine + 2 NADH in the cytosol. Histidinol dehydrogenase (EC 1.1.1.23), encoded by k141_13_4. Rhea 20641, 20642; KEGG R01158; MetaNetX MNXR100587.
- L-Histidinol + NAD+ <-> H+ + L-histidinal + NADH in the cytosol. Histidinol dehydrogenase step (Histidinal forming), encoded by k141_13_4.
- H2O + L-histidinal + NAD+ -> 2 H+ + L-Histidine + NADH in the cytosol. Histidinol dehydrogenase (histidine forming), encoded by k141_13_4.